One subsystem of Clostridium_39 (cgj-tang/MAMBO_MCMC_run), a genome-scale metabolic model of Clostridium ljungdahlii: 5 reactions and 10 genes.
The model file names no subsystems; reactions are grouped by the subsystem or pathway that their identifiers have in BiGG, VMH, KEGG or MetaCyc, so a group may be only a fragment of its pathway.

1. myo-Inositol:NAD+ 2-oxidoreductase, EC 1.1.1.18
   NAD + L-Inositol <-> NADH + H+ + 2-Inosose  (cytosol_0)
   Genes: fig|1538.8.peg.3454

2. dTTP:alpha-D-glucose-1-phosphate thymidylyltransferase, EC 2.7.7.24
   Glucose-1-phosphate + TTP <-> PPi + dTDPglucose  (cytosol_0)
   Genes: (fig|1538.8.peg.534) or (fig|1538.8.peg.512)

3. dTDPglucose 4,6-hydro-lyase, EC 4.2.1.46
   dTDPglucose -> H2O + dTDP-4-oxo-6-deoxy-D-glucose  (cytosol_0)
   Genes: (fig|1538.8.peg.533) or (fig|1538.8.peg.511)

4. dTDP-4-dehydro-6-deoxy-D-glucose 3,5-epimerase, EC 5.1.3.13
   dTDP-4-oxo-6-deoxy-D-glucose <-> dTDP-4-oxo-L-rhamnose  (cytosol_0)
   Genes: (fig|1538.8.peg.514) or (fig|1538.8.peg.536) or (fig|1538.8.peg.3828)

5. dTDP-6-deoxy-L-mannose:NADP+ 4-oxidoreductase, EC 1.1.1.133
   NADP + dTDP-rhamnose <-> NADPH + H+ + dTDP-4-oxo-L-rhamnose  (cytosol_0)
   Genes: ((fig|1538.8.peg.535) or (fig|1538.8.peg.513)) or ((fig|1538.8.peg.513) or (fig|1538.8.peg.535))

Genes: fig|1538.8.peg.514, fig|1538.8.peg.536, fig|1538.8.peg.3828, fig|1538.8.peg.533, fig|1538.8.peg.511, fig|1538.8.peg.3454, fig|1538.8.peg.534, fig|1538.8.peg.512, fig|1538.8.peg.535, fig|1538.8.peg.513

Subsystem: Streptomycin biosynthesis